AGORA2 Streptococcus agalactiae GB00867: genome-scale metabolic model of Streptococcus agalactiae GB00867 (version 2.01)
AGORA2 reconstructs the metabolism of human-associated microbes: drafts from KBase/ModelSEED refined with the DEMETER pipeline (Heinken et al. 2023, PMID 36658342).

The model has 2197 reactions, 1973 metabolites and 901 genes. Metabolites by compartment: cytosol 1512, extracellular space 461.

Subsystems (reactions, genes):
- Exchange/demand reaction: 475, 122
- Transport, extracellular: 468, 136
- Drug metabolism: 171, 2
- Glycerophospholipid metabolism: 134, 43
- Fatty acid synthesis: 120, 9
- Nucleotide interconversion: 70, 49
- Cell wall biosynthesis: 60, 33
- Glycolysis/gluconeogenesis: 34, 46
- Folate metabolism: 29, 28
- Xenobiotics metabolism: 27, 22
- Methionine and cysteine metabolism: 24, 30
- Pyruvate metabolism: 23, 37
- Pyrimidine synthesis: 22, 21
- Arginine and proline metabolism: 19, 25
- Pentose phosphate pathway: 19, 32
- Starch and sucrose metabolism: 19, 12
- Ubiquinone and other terpenoid-quinone biosynthesis: 18, 1
- Pentose and glucuronate interconversions: 18, 23
- Aminosugar metabolism: 18, 29
- Peptide metabolism: 18, 3
- Glycine, serine, alanine, and threonine metabolism: 17, 18
- Fructose and mannose metabolism: 16, 25
- Flavonoid, isoflavonoid, and polyphenol metabolism: 16, 12
- Purine catabolism: 14, 16
- Reactions with no subsystem: 14, 18
- NAD metabolism: 14, 17
- Vitamin B2 metabolism: 13, 15
- Histidine metabolism: 13, 6
- Pyrimidine catabolism: 12, 13
- Valine, leucine, and isoleucine metabolism: 12, 6
- Fatty acid oxidation: 11, 11
- Purine synthesis: 11, 11
- Phenylalanine metabolism: 11, 16
- CoA synthesis: 10, 11
- Vitamin B12 metabolism: 10, 0
- Thiamine metabolism: 10, 18
- Propanoate metabolism: 9, 17
- Terpenoid backbone biosynthesis: 9, 7
- Alanine and aspartate metabolism: 8, 8
- Galactose metabolism: 8, 9
- Miscellaneous: 8, 11
- Vitamin B6 metabolism: 7, 7
- Beta-alanine metabolism: 7, 11
- Heme synthesis: 7, 1
- Squalene and cholesterol synthesis: 7, 14
- Tryptophan metabolism: 6, 6
- Lysine metabolism: 6, 5
- Glutamate metabolism: 6, 6
- Glyoxylate and dicarboxylate metabolism: 6, 7
- Inositol phosphate metabolism: 6, 5
- Butanoate metabolism: 5, 10
- Sulfur metabolism: 5, 11
- Glutathione metabolism: 5, 7
- Cholesterol metabolism: 5, 4
- Urea cycle: 5, 5
- Nucleotide salvage pathway: 4, 8
- Nucleotide sugar metabolism: 4, 9
- Bile acid metabolism: 4, 8
- Tetrahydrobiopterin metabolism: 4, 4
- O-glycan degradation: 4, 1
- Vitamin A metabolism: 4, 6
- Tyrosine metabolism: 3, 7
- Geraniol degradation: 3, 5
- Fatty acid biosynthesis: 3, 1
- Benzoate degradation: 2, 3
- Zeatin biosynthesis: 2, 2
- Toluene degradation: 2, 2
- Aminobenzoate degradation: 2, 2
- Plant polysaccharide degradation: 2, 2
- N-glycan degradation: 2, 1
- Ascorbate and aldarate metabolism: 2, 4
- Biotin metabolism: 2, 5
- Atrazine degradation: 2, 4
- C5-branched dibasic acid metabolism: 2, 4
- tRNA Charging: 2, 1
- Lipopolysaccharide biosynthesis: 2, 3
- Histone phosphorylation: 2, 4
- Limonene and pinene degradation: 2, 2
- Unassigned: 2, 7
- Selenoamino acid metabolism: 2, 4
- ROS detoxification: 2, 2
- Taurine and hypotaurine metabolism: 2, 4
- Others: 2, 5
- Carbon fixation pathways in prokaryotes: 1, 1
- Steroid metabolism: 1, 1
- Sphingolipid metabolism: 1, 2
- Biosynthesis of siderophore group nonribosomal peptides: 1, 3
- Primary amine metabolism: 1, 4
- Citric acid cycle: 1, 2
- Cyanoamino acid metabolism: 1, 3
- Oxidative phosphorylation: 1, 2
- Lipoate metabolism: 1, 2
- CoA catabolism: 1, 1
- Bile acid synthesis: 1, 3